Pseudoalteromonas haloplanktis TAC125 SEED model (ModelSEED/ProjectNotebooks): Glycolate, glyoxylate interconversions
Organism: Pseudoalteromonas translucida TAC125
3 reactions and 3 genes.

1. D-Glycerate:NADP+ 2-oxidoreductase (rxn01011), EC 1.1.1.26
   NAD + Glycerate <=> NADH + H+ + Hydroxypyruvate  (cytosol)
   Genes: peg.2873

2. D-Glycerate:NADP+ 2-oxidoreductase (rxn01013), EC 1.1.1.79
   NADP + Glycerate <=> NADPH + H+ + Hydroxypyruvate  (cytosol)
   Genes: peg.2873

3. 2-Phosphoglycolate phosphohydrolase (rxn00980), EC 3.1.3.18
   H2O + 2-Phosphoglycolate => Phosphate + H+ + Glycolate  (cytosol)
   Genes: peg.1792 or peg.2195

Genes: peg.2873, peg.1792, peg.2195